76859.52 (emmamglass/PATHGENN): Arginine and proline metabolism
Organism: Fusobacterium animalis
19 reactions and 17 genes.
The model file names no subsystems; reactions are grouped by the subsystem or pathway that their identifiers have in BiGG, VMH, KEGG or MetaCyc, so a group may be only a fragment of its pathway.
Gene identifiers with a prefix, such as vei:Veis_0353, appear to be sequence matches in KEGG and can belong to other species.

reaction | equation | compartment | EC | gene rule | PMID
4-Guanidinobutanamide amidohydrolase | 4-Guanidinobutanamide + H2O -> 4-Guanidinobutanoate + NH3 | cytosol | 3.5.1.4 | vei:Veis_0353 or lagg:B0E33_10030 | -
Proline Racemase | L-Proline -> D-Proline | cytosol | 5.1.1.4 | apra:G3A50_21160 | -
Urea:carbon-dioxide ligase (ADP-forming) | Urea + ATP + H2CO3 <-> Allophanate + ADP + Phosphate + H+ | cytosol | 6.3.4.6 | htq:FRZ44_06530 | -
Urea-1-carboxylate amidohydrolase | Allophanate + H2O + 3 H+ -> 2 CO2 + 2 NH3 | cytosol | 3.5.1.54 | rru:Rru_A1505 or ndp:E2C04_14660 | -
ARGDC | L-Arginine + H+ <-> Agmatine + CO2 | cytosol | 4.1.1.19 | fus:HMPREF0409_02360 | -
Creatinine iminohydrolase | Creatinine + H2O + H+ <-> N-Methylhydantoin + NH3 | cytosol | 3.5.4.1, 3.5.4.21 | loki:Lokiarch_40350 | -
Ornithine Decarboxylase | Ornithine + H+ -> Putrescine + CO2 | cytosol | 4.1.1.17 | nsh:GXM_10276 | -
Acetyl-Coa:Putrescine N-Acetyltransferase | Acetyl-CoA + Putrescine -> N-Acetylputrescine + CoA + H+ | cytosol | 2.3.1.57 | fnu:FN1057 or vdb:AL552_01040 | -
1-pyrroline-5-carboxylate reductase | NADP + L-Proline <-> 1-Pyrroline-5-carboxylate + NADPH + 2 H+ | cytosol | 1.5.1.2 | fpla:A4U99_07255 | -
1-pyrroline-5-carboxylate reductase | NAD + L-Proline <-> NADH + 2 H+ + 1-Pyrroline-5-carboxylate | cytosol | 1.5.1.2 | fpla:A4U99_07255 | -
HPROa | trans-4-Hydroxy-L-proline + NAD <-> 3-Hydroxy-L-1-pyrroline-5-carboxylate + NADH + 2 H+ | cytosol | 1.5.1.2 | fpla:A4U99_07255 | -
L-hydroxyproline dehydrogenase (NADP) | NADP + trans-4-Hydroxy-L-proline <-> NADPH + 2 H+ + 3-Hydroxy-L-1-pyrroline-5-carboxylate | cytosol | 1.5.1.2 | fpla:A4U99_07255 | -
Creatinine amidohydrolase | Creatinine + H2O <-> Creatine | cytosol | 3.5.2.10 | crs:FQB35_12790 | -
N4-Acetylaminobutanal:NAD+ oxidoreductase | N4-Acetylaminobutanal + H2O + NAD <-> 4-Acetamidobutanoate + NADH + 2 H+ | cytosol | 1.2.1.3 | fus:HMPREF0409_00162 | -
4-Aminobutyraldehyde:NAD+ oxidoreductase | 4-Aminobutanal + H2O + NADP <-> GABA + NADPH + 2 H+ | cytosol | 1.2.1.3 | fus:HMPREF0409_00162 | -
1-pyrroline dehydrogenase | H2O + NAD + 4-Aminobutanal <-> NADH + 2 H+ + GABA | cytosol | 1.2.1.-, 1.2.1.19, 1.2.1.3 | fus:HMPREF0409_00162 | -
L-erythro-4-Hydroxyglutamate:2-oxoglutarate aminotransferase | (2S,4R)-2-amino-4-hydroxypentanedioate + 2-Oxoglutarate <-> (2R)-2-hydroxy-4-oxopentanedioate + L-Glutamate | cytosol | 2.6.1.1, 2.6.1.23 | fus:HMPREF0409_00575 | -
Amino-Acid N-Acetyltransferase | Acetyl-CoA + L-Glutamate -> N-Acetyl-L-glutamate + CoA + H+ | cytosol | 2.3.1.1 | ade:Adeh_1022 | -
Carbamoyl-phosphate:L-ornithine carbamoyltransferase | Ornithine + Carbamoylphosphate -> Citrulline + Phosphate + H+ | cytosol | 2.1.3.3 | csci:HDCHBGLK_00892 | -

Genes: vei:Veis_0353, lagg:B0E33_10030, apra:G3A50_21160, htq:FRZ44_06530, ade:Adeh_1022, fus:HMPREF0409_02360, loki:Lokiarch_40350, nsh:GXM_10276, fpla:A4U99_07255, crs:FQB35_12790, fus:HMPREF0409_00162, fus:HMPREF0409_00575, fnu:FN1057, vdb:AL552_01040, rru:Rru_A1505, ndp:E2C04_14660, csci:HDCHBGLK_00892